KBase model GCF_000145035.1: D-Glutamine and D-glutamate metabolism
Organism: Butyrivibrio proteoclasticus B316
3 reactions and 3 genes.
The model file names no subsystems; reactions are grouped by the subsystem or pathway that their identifiers have in BiGG, VMH, KEGG or MetaCyc, so a group may be only a fragment of its pathway.

- ATP + L-Alanine + UDP-MurNAc => ADP + Phosphate + H+ + UDP-N-acetylmuramoyl-L-alanine in the cytosol. UDP-N-acetylmuramate:L-alanine ligase (ADP-forming) (EC 6.3.2.8), encoded by BPR_RS01510.
- ATP + D-Glutamate + UDP-N-acetylmuramoyl-L-alanine => ADP + Phosphate + H+ + UDP-N-acetylmuramoyl-L-alanyl-D-glutamate in the cytosol. UDP-N-acetylmuramoyl-L-alanine:D-glutamate ligase(ADP-forming) (EC 6.3.2.9), encoded by BPR_RS09445.
- L-Glutamate <=> D-Glutamate in the cytosol. glutamate racemase (EC 5.1.1.3), encoded by BPR_RS14825.

Genes: BPR_RS01510, BPR_RS09445, BPR_RS14825